Novobiocin biosynthesis - Heyndrickxia coagulans 36D1
KEGG pathway bag00401
Organism: Heyndrickxia coagulans 36D1 (Prokaryotes > Bacteria > Bacilli > Heyndrickxia)
Genes are placed on KEGG's reference pathway by orthology. The organism may not use every step.
Class: Metabolism > Biosynthesis of other secondary metabolites

Reactions:
- L-Tyrosine <=> 3-(4-Hydroxyphenyl)pyruvate. L-Tyrosine + 2-Oxoglutarate <=> 3-(4-Hydroxyphenyl)pyruvate + L-Glutamate (R00734, EC 2.6.1.1, 2.6.1.9). Catalysed by aspartate aminotransferase: Bcoa_2989; histidinol-phosphate aminotransferase: Bcoa_2964; aspartate aminotransferase: Bcoa_0576.
- Prephenate => 3-(4-Hydroxyphenyl)pyruvate. Prephenate + NAD+ <=> 3-(4-Hydroxyphenyl)pyruvate + CO2 + NADH + H+ (R01728, EC 1.3.1.12). Catalysed by prephenate dehydrogenase: Bcoa_2965.
